Alanine, aspartate and glutamate metabolism - Mannheimia haemolytica M42548
KEGG pathway mhx00250
Organism: Mannheimia haemolytica M42548 (Prokaryotes > Bacteria > other Gammaproteobacteria > Mannheimia)
Genes are placed on KEGG's reference pathway by orthology. The organism may not use every step.
Class: Metabolism > Amino acid metabolism

Reactions:
Succinate semialdehyde => Succinate. Succinate semialdehyde + NAD+ + H2O <=> Succinate + NADH + H+ (R00713, EC 1.2.1.16). Catalysed by succinate-semialdehyde dehydrogenase / glutarate-semialdehyde dehydrogenase: gabD (MHH_c07780).
Succinate semialdehyde => Succinate. Succinate semialdehyde + NADP+ + H2O <=> Succinate + NADPH + H+ (R00714, EC 1.2.1.16, 1.2.1.79). Catalysed by succinate-semialdehyde dehydrogenase / glutarate-semialdehyde dehydrogenase: gabD.
L-Glutamate <=> Ammonia + 2-Oxoglutarate. L-Glutamate + NADP+ + H2O <=> 2-Oxoglutarate + Ammonia + NADPH + H+ (R00248, EC 1.4.1.4). Catalysed by glutamate dehydrogenase (NADP+): gdhA (MHH_c21130).
L-Glutamate => L-Glutamine. ATP + L-Glutamate + Ammonia <=> ADP + Orthophosphate + L-Glutamine (R00253, EC 6.3.1.2). Catalysed by glutamine synthetase: glnA (MHH_c03450).
L-Glutamine => Ammonia + L-Glutamate. L-Glutamine + H2O <=> L-Glutamate + Ammonia (R00256, EC 6.3.5.5). Catalysed by carbamoyl-phosphate synthase large subunit: carB (MHH_c05740); carbamoyl-phosphate synthase small subunit: carA (MHH_c05750).
L-Glutamine => Carbamoyl phosphate. 2 ATP + L-Glutamine + HCO3- + H2O <=> 2 ADP + Orthophosphate + L-Glutamate + Carbamoyl phosphate (R00575, EC 6.3.5.5). Catalysed by carbamoyl-phosphate synthase large subunit: carB; carbamoyl-phosphate synthase small subunit: carA.
L-Glutamine => D-Glucosamine 6-phosphate. L-Glutamine + D-Fructose 6-phosphate <=> L-Glutamate + D-Glucosamine 6-phosphate (R00768, EC 2.6.1.16). Catalysed by glutamine---fructose-6-phosphate transaminase (isomerizing): glmS (MHH_c07530).
L-Glutamine => 5-Phosphoribosylamine. 5-Phosphoribosylamine + Diphosphate + L-Glutamate <=> L-Glutamine + 5-Phospho-alpha-D-ribose 1-diphosphate + H2O (R01072, EC 2.4.2.14). Catalysed by amidophosphoribosyltransferase: purF (MHH_c23340).
(S)-1-Pyrroline-5-carboxylate <=> L-Glutamate. (S)-1-Pyrroline-5-carboxylate + NAD+ + 2 H2O <=> L-Glutamate + NADH + H+ (R00707, EC 1.2.1.88). Catalysed by RHH-type transcriptional regulator, proline utilization regulon repressor / proline dehydrogenase / delta 1-pyrroline-5-carboxylate dehydrogenase: putA (MHH_c08490).
(S)-1-Pyrroline-5-carboxylate <=> L-Glutamate. (S)-1-Pyrroline-5-carboxylate + NADP+ + 2 H2O <=> L-Glutamate + NADPH + H+ (R00708, EC 1.2.1.88). Catalysed by RHH-type transcriptional regulator, proline utilization regulon repressor / proline dehydrogenase / delta 1-pyrroline-5-carboxylate dehydrogenase: putA.
L-Alanine <=> Pyruvate. L-Alanine + 2-Oxoglutarate <=> Pyruvate + L-Glutamate (R00258, EC 2.6.1.2). Catalysed by alanine-synthesizing transaminase: alaA (MHH_c26730).
L-Aspartate <=> Oxaloacetate. L-Aspartate + 2-Oxoglutarate <=> Oxaloacetate + L-Glutamate (R00355, EC 2.6.1.1). Catalysed by aspartate aminotransferase: aspC (MHH_c20090).
L-Aspartate => L-Asparagine. ATP + L-Aspartate + Ammonia <=> AMP + Diphosphate + L-Asparagine (R00483, EC 6.3.1.1). Catalysed by aspartate--ammonia ligase: asnA (MHH_c05860).
L-Asparagine => L-Aspartate. L-Asparagine + H2O <=> L-Aspartate + Ammonia (R00485, EC 3.5.1.1). Catalysed by L-asparaginase: ansB1 (MHH_c00230), ansA (MHH_c20900).
L-Aspartate => Fumarate. L-Aspartate <=> Fumarate + Ammonia (R00490, EC 4.3.1.1). Catalysed by aspartate ammonia-lyase: aspA (MHH_c28160).
L-Aspartate <=> D-Aspartate (R00491, EC 5.1.1.13). Catalysed by aspartate racemase: MHH_c07760.
L-Aspartate => N6-(1,2-Dicarboxyethyl)-AMP. GTP + IMP + L-Aspartate <=> GDP + Orthophosphate + N6-(1,2-Dicarboxyethyl)-AMP (R01135, EC 6.3.4.4). Catalysed by adenylosuccinate synthase: purA (MHH_c25860).
N6-(1,2-Dicarboxyethyl)-AMP => Fumarate. N6-(1,2-Dicarboxyethyl)-AMP <=> Fumarate + AMP (R01083, EC 4.3.2.2). Catalysed by adenylosuccinate lyase: purB (MHH_c23840).
L-Aspartate => N-(L-Arginino)succinate. ATP + L-Citrulline + L-Aspartate <=> AMP + Diphosphate + N-(L-Arginino)succinate (R01954, EC 6.3.4.5). Catalysed by argininosuccinate synthase: argG (MHH_c23370).
N-(L-Arginino)succinate => Fumarate. N-(L-Arginino)succinate <=> Fumarate + L-Arginine (R01086, EC 4.3.2.1). Catalysed by argininosuccinate lyase: argH (MHH_c00070).
